Lactobacillus plantarum strain LY-78 (Tjmoutinho/Lactobacillus): Reactions with no subsystem (part 1 of 2)
Organism: Lactiplantibacillus plantarum
289 reactions and 246 genes.

reaction | equation | compartment | EC | gene rule | PMID
N-Acyl-L-aspartate amidohydrolase | H2O + N-Acyl-L-aspartate ⇌ L-Aspartate + Carboxylic acid | cytosol | 3.5.1.15 | 1590_._293_._peg_._2758 | -
aminopeptidase | H2O + gly-asp-L ⇌ Glycine + L-Aspartate | cytosol | 3.4.13.18 | 1590_._293_._peg_._1660 or 1590_._293_._peg_._643 | -
Gly-Phe aminopeptidase | H2O + Gly-Phe ⇌ Glycine + L-Phenylalanine | cytosol | 3.4.11.2 | 1590_._293_._peg_._1660 or 1590_._293_._peg_._643 | -
aminopeptidase | H2O + L-alanylglycine ⇌ Glycine + L-Alanine | cytosol | 3.4.13.18 | 1590_._293_._peg_._1660 or 1590_._293_._peg_._643 | -
Gly-Try aminopeptidase | H2O + Gly-Tyr ⇌ Glycine + L-Tyrosine | cytosol | 3.4.11.2 | 1590_._293_._peg_._1660 or 1590_._293_._peg_._643 | -
aminopeptidase | H2O + Gly-Gln ⇌ Glycine + L-Glutamine | cytosol | 3.4.13.18 | 1590_._293_._peg_._1660 or 1590_._293_._peg_._643 | -
Gly-Cys aminopeptidase | H2O + Gly-Cys ⇌ Glycine + L-Cysteine | cytosol | 3.4.11.2 | 1590_._293_._peg_._1660 or 1590_._293_._peg_._643 | -
methionyl aminopeptidase | H2O + gly-glu-L ⇌ L-Glutamate + Glycine | cytosol | - | 1590_._293_._peg_._1660 or 1590_._293_._peg_._643 | -
10-Formyltetrahydrofolate:L-glutamate ligase (ADP-forming) | ATP + L-Glutamate + 10-Formyltetrahydrofolate → ADP + Phosphate + H+ + 10-Formyl-THF-L-glutamate | cytosol | 6.3.2.12, 6.3.2.17 | (1590_._293_._peg_._2145 or 1590_._293_._peg_._2953) and (1590_._293_._peg_._2145 or 1590_._293_._peg_._2953) | -
methionyl aminopeptidase | H2O + ala-L-glu-L ⇌ L-Glutamate + L-Alanine | cytosol | - | 1590_._293_._peg_._1660 or 1590_._293_._peg_._643 | -
4-Hydroxy-L-glutamate:2-oxoglutarate aminotransferase | 2-Oxoglutarate + 4-Hydroxy-L-glutamate ⇌ L-Glutamate + 4-Hydroxy-2-oxoglutarate | cytosol | 2.6.1.23 | 1590_._293_._peg_._1193 or 1590_._293_._peg_._2699 or 1590_._293_._peg_._2700 or 1590_._293_._peg_._514 or 1590_._293_._peg_._785 or 1590_._293_._peg_._787 or 1590_._293_._peg_._882 | -
ATP:L-glutamate 1-phosphotransferase | ATP + L-Glutamate + H+ ⇌ ADP + L-Glutamyl 1-phosphate | cytosol | 2.7.2.13 | 1590_._293_._peg_._1268 | -
GramPositiveBiomass auto biomass | 41.2914 ATP + 0.00793966 NAD + 0.00793966 NADP + 0.00793966 CoA + 0.00793966 FAD + 0.00793966 Pyridoxal phosphate + 0.00793966 S-Adenosyl-L-methionine + 0.261005 L-Glutamate + 0.00793966 Heme + 0.00793966 Mn2+ + 0.409331 Glycine + 0.00793966 Zn2+ + 0.267561 L-Alanine + 0.0424026 GTP + 0.323695 L-Lysine + 0.148326 L-Aspartate + 0.00793966 GSH + 0.00793966 Sulfate + 0.193398 L-Arginine + 0.0261242 CTP + 0.261005 L-Glutamine + 0.216753 L-Serine + 0.00793966 TPP + 0.00793966 Cu2+ + 0.113498 L-Methionine + 0.0282247 UTP + 0.00793966 Ca2+ + 0.0544956 L-Tryptophan + 0.176189 L-Phenylalanine + 41.257 H+ + 0.11104 L-Tyrosine + 0.056954 L-Cysteine + 0.00793966 Tetrahydrofolate + 0.00793966 Cl- + 0.34746 L-Leucine + 0.014851 dATP + 0.00793966 Putrescine + 0.0819482 L-Histidine + 0.161028 L-Proline + 0.148326 L-Asparagine + 0.00793966 Co2+ + 0.307716 L-Valine + 0.186842 L-Threonine + 0.00793966 Calomide + 0.00793966 10-Formyltetrahydrofolate + 0.00793966 K+ + 0.00793966 Riboflavin + 0.0120238 dGTP + 0.00793966 Mg + 0.00793966 Spermidine + 0.270429 L-Isoleucine + 0.00793966 5-Methyltetrahydrofolate + 0.0120238 dCTP + 0.014851 TTP + 0.00793966 Siroheme + 0.00180606 Bactoprenyl diphosphate + 0.00793966 Fe2+ + 0.00793966 fe3 + 0.00180606 tcam + 0.00793966 ACP + 0.00793966 2-Demethylmenaquinone 8 + 0.00793966 Menaquinone 8 + 0.00858713 phosphatidylethanolamine dioctadecanoyl + 0.00858713 Phosphatidylglycerol dioctadecanoyl + 0.00793966 Ubiquinone-8 + 0.00180606 Peptidoglycan polymer (n subunits) + 0.00180606 glycerol teichoic acid (n=45), linked, unsubstituted + 0.00180606 glycerol teichoic acid (n=45), linked, D-ala substituted + 0.00180606 glycerol teichoic acid (n=45), linked, glucose substituted + 0.00858713 Diisoheptadecanoylphosphatidylethanolamine + 0.00858713 Dianteisoheptadecanoylphosphatidylethanolamine + 0.00858713 Diisoheptadecanoylphosphatidylglycerol + 0.00858713 Dianteisoheptadecanoylphosphatidylglycerol + 0.00180606 Stearoyllipoteichoic acid (n=24), linked, unsubstituted + 0.00180606 Isoheptadecanoyllipoteichoic acid (n=24), linked, unsubstituted + 0.00180606 Anteisoheptadecanoyllipoteichoic acid (n=24), linked, unsubstituted + 0.00180606 Stearoyllipoteichoic acid (n=24), linked, glucose substituted + 0.00180606 Isoheptadecanoyllipoteichoic acid (n=24), linked, glucose substituted + 0.00180606 Anteisoheptadecanoyllipoteichoic acid (n=24), linked, glucose substituted + 0.00180606 Stearoyllipoteichoic acid (n=24), linked, N-acetyl-D-glucosamine + 0.00180606 Isoheptadecanoyllipoteichoic acid (n=24), linked, N-acetyl-D-glucosamine + 0.00180606 Anteisoheptadecanoyllipoteichoic acid (n=24), linked, N-acetyl-D-glucosamine + 0.00180606 Stearoyllipoteichoic acid (n=24), linked, D-alanine substituted + 0.00180606 Isoheptadecanoyllipoteichoic acid (n=24), linked, D-alanine substituted + 0.00180606 Anteisoheptadecanoyllipoteichoic acid (n=24), linked, D-alanine substituted + 0.00858713 Stearoylcardiolipin (B. subtilis) + 0.00858713 Isoheptadecanoylcardiolipin (B. subtilis) + 0.00858713 Anteisoheptadecanoylcardiolipin (B. subtilis) + Protein biosynthesis + DNA replication + RNA transcription → 45.354 H2O + 41.257 ADP + 41.2491 Phosphate + 0.184896 PPi + 0.00793966 Dimethylbenzimidazole + 0.00793966 Cobinamide + Biomass + 0.00793966 apo-ACP + 0.00722423 Peptidoglycan polymer (n-1 subunits) | cytosol | - | - | -
Teichoic acid (glucose substituted) export | Prenol-45n teichoic acid-glucose substituted + Peptidoglycan polymer (n-1 subunits) ⇌ H+ + Undecaprenylphosphate + glycerol teichoic acid (n=45), linked, glucose substituted | cytosol | 3.6.3.40 | 1590_._293_._peg_._1575 and 1590_._293_._peg_._1576 | -
Teichoic acid (unsubstituted) export | Prenol-45n teichoic acid + Peptidoglycan polymer (n-1 subunits) ⇌ H+ + Undecaprenylphosphate + glycerol teichoic acid (n=45), linked, unsubstituted | cytosol | 3.6.3.40 | 1590_._293_._peg_._1575 and 1590_._293_._peg_._1576 | -
Teichoic acid (D-alanine substituted) export | Prenol-45n teichoic acid-alanine substituted + Peptidoglycan polymer (n-1 subunits) ⇌ H+ + Undecaprenylphosphate + glycerol teichoic acid (n=45), linked, D-ala substituted | cytosol | 3.6.3.40 | 1590_._293_._peg_._1575 and 1590_._293_._peg_._1576 | -
Peptidoglycan subunit synthesis | Undecaprenyl-diphospho-N-acetylmuramoyl--N-acetylglucosamine-L-ala-D-glu-meso-2-6-diaminopimeloyl-D-ala-D-ala + Peptidoglycan polymer (n-1 subunits) ⇌ Bactoprenyl diphosphate + Peptidoglycan polymer (n subunits) | cytosol | - | 1590_._293_._peg_._503 or 1590_._293_._peg_._782 | -
methionyl aminopeptidase | H2O + ala-L-Thr-L ⇌ L-Alanine + L-Threonine | cytosol | - | 1590_._293_._peg_._1660 or 1590_._293_._peg_._643 | -
aminopeptidase | H2O + Ala-Gln ⇌ L-Alanine + L-Glutamine | cytosol | 3.4.13.18 | 1590_._293_._peg_._1660 or 1590_._293_._peg_._643 | -
aminopeptidase | H2O + ala-L-asp-L ⇌ L-Alanine + L-Aspartate | cytosol | 3.4.13.18 | 1590_._293_._peg_._1660 or 1590_._293_._peg_._643 | -
aminopeptidase | H2O + Ala-His ⇌ L-Alanine + L-Histidine | cytosol | 3.4.13.18 | 1590_._293_._peg_._1660 or 1590_._293_._peg_._643 | -
methionyl aminopeptidase | H2O + H+ + met-L-ala-L ⇌ L-Alanine + L-Methionine | cytosol | - | 1590_._293_._peg_._1660 or 1590_._293_._peg_._643 | -
aminopeptidase | H2O + Gly-Met ⇌ Glycine + L-Methionine | cytosol | 3.4.13.18 | 1590_._293_._peg_._1660 or 1590_._293_._peg_._643 | -
Gly-Leu aminopeptidase | H2O + Gly-Leu ⇌ Glycine + L-Leucine | cytosol | 3.4.11.2 | 1590_._293_._peg_._1660 or 1590_._293_._peg_._643 | -
Glycodeoxycholate amidohydrolase | H2O + Glycodeoxycholate ⇌ Glycine + Deoxycholate | cytosol | 3.5.1.24 | 1590_._293_._peg_._281 | -
methionyl aminopeptidase | H2O + gly-asn-L ⇌ Glycine + L-Asparagine | cytosol | - | 1590_._293_._peg_._1660 or 1590_._293_._peg_._643 | -
Taurodeoxycholate amidohydrolase | H2O + Taurodeoxycholate ⇌ Taurine + Deoxycholate | cytosol | 3.5.1.24 | 1590_._293_._peg_._281 | -
L-Histidinol:NAD+ oxidoreductase | H2O + 2 NAD + L-Histidinol ⇌ 2 NADH + 3 H+ + L-Histidine | cytosol | 1.1.1.23 | 1590_._293_._peg_._2796 | -
thiazole phosphate synthesis | ATP + L-Tyrosine + L-Cysteine + 1-deoxy-D-xylulose5-phosphate → H2O + CO2 + PPi + AMP + L-Alanine + 2 H+ + 4-Methyl-5--2-phosphoethyl-thiazole + 4-Hydroxy-benzylalcohol | cytosol | - | 1590_._293_._peg_._70 | -
O-Succinyl-L-homoserine succinate-lyase (adding cysteine) | Succinate + H+ + Cystathionine ⇌ L-Cysteine + O-Succinyl-L-homoserine | cytosol | 2.5.1.48 | 1590_._293_._peg_._2737 | -
O-Acylcarnitine acylhydrolase | H2O + O-Acylcarnitine ⇌ Carboxylic acid + H+ + Carnitine | cytosol | 3.1.1.28 | 1590_._293_._peg_._33 | -
rxn07056 | H2O + Amide ⇌ NH3 + Carboxylic acid | cytosol | 3.5.1.1, 3.5.1.12, 3.5.1.19 | 1590_._293_._peg_._1822 or 1590_._293_._peg_._1950 or 1590_._293_._peg_._2096 or 1590_._293_._peg_._2785 | -
isohexadecanoyl-lipoteichoic acid synthesis (n=24), linked, unsubstituted | 24 CDPglycerol + Diglucosyl-1,2 diisohexadecanoylglycerol ⇌ 24 CMP + 24 H+ + Isohexadecanoyllipoteichoic acid (n=24), linked, unsubstituted | cytosol | 2.7.8.12 | 1590_._293_._peg_._1649 | -
isohexadecanoyl-lipoteichoic acid synthesis (n=24), unlinked, D-alanine substituted | 24 ATP + 24 D-Alanine + Isohexadecanoyllipoteichoic acid (n=24), linked, unsubstituted → 24 PPi + 24 AMP + 48 H+ + Isohexadecanoyllipoteichoic acid (n=24), linked, D-alanine substituted | cytosol | - | 1590_._293_._peg_._269 | -
isohexadecanoyl-lipoteichoic acid synthesis (n=24), linked, glucose substituted | 24 UDP-glucose + Isohexadecanoyllipoteichoic acid (n=24), linked, unsubstituted ⇌ 24 UDP + Isohexadecanoyllipoteichoic acid (n=24), linked, glucose substituted | cytosol | 2.4.1.52 | 1590_._293_._peg_._859 or 1590_._293_._peg_._860 or 1590_._293_._peg_._861 or 1590_._293_._peg_._866 | -
[Acyl-carrier-protein] acetyltransferase | CoA + Myristoyl-ACP ⇌ Myristoyl-CoA + ACP | cytosol | - | 1590_._293_._peg_._573 | -
stearyl-ACP:[acyl-carrier-protein] transferase | CoA + H+ + Octodecanoyl-ACP ⇌ strcoa + ACP | cytosol | 2.3.1.3 | 1590_._293_._peg_._573 | -
13-methyl-tetra-decanoyl-ACP:[acyl-carrier-protein] transferase | CoA + 2 H+ + 13-methyl-tetra-decanoyl-ACP ⇌ fa3coa + ACP | cytosol | 2.3.1.0 | 1590_._293_._peg_._573 | -
2-methylbutanoyl-CoA:[acyl-carrier-protein] transferase | 2-Methylbutyryl-CoA + ACP ⇌ CoA + H+ + 2-methylbutyryl-ACP | cytosol | 2.3.1.0 | 1590_._293_._peg_._573 | -
4-methyl-3-oxo-hexanoyl-ACP:malonyl-[acyl-carrier-protein] C-acyltransferase (decarboxylating) | Malonyl-acyl-carrierprotein- + 2-methylbutyryl-ACP → CO2 + ACP + 4-methyl-3-oxo-hexanoyl-ACP | cytosol | 2.3.1.0 | (1590_._293_._peg_._1390 or 1590_._293_._peg_._575) and 1590_._293_._peg_._571 | -
2-methylpropionyl-CoA:[acyl-carrier-protein] transferase | Isobutyryl-CoA + ACP ⇌ CoA + H+ + isobutyryl-ACP | cytosol | 2.3.1.0 | 1590_._293_._peg_._573 | -
2-methylpropionyl-ACP:malonyl-[acyl-carrier-protein] C-acyltransferase (decarboxylating) | Malonyl-acyl-carrierprotein- + isobutyryl-ACP → CO2 + ACP + 4-methyl-3-oxo-pentanoyl-ACP | cytosol | 2.3.1.0 | (1590_._293_._peg_._1390 or 1590_._293_._peg_._575) and 1590_._293_._peg_._571 | -
14-methyl-hexa-decanoyl-ACP:[acyl-carrier-protein] transferase | CoA + 2 H+ + 14-methyl-hexa-decanoyl-ACP ⇌ fa12coa + ACP | cytosol | 2.3.1.0 | 1590_._293_._peg_._573 | -
anteisoheptadecanoyl-1-acylglycerol-3-phosphate O-acyltransferase | fa12coa + 1-anteisoheptadecanoyl-sn-glycerol 3-phosphate → CoA + H+ + 1,2-dianteisoheptadecanoyl-sn-glycerol 3-phosphate | cytosol | 2.3.1.51 | - | -
anteisoheptadecanoyl-phosphatidate cytidylyltransferase | CTP + 1,2-dianteisoheptadecanoyl-sn-glycerol 3-phosphate ⇌ PPi + H+ + CDP-1,2-dianteisoheptadecanoylglycerol | cytosol | 2.7.7.41 | 1590_._293_._peg_._239 | -
anteisoheptadecanoyl-CDPdiacylglycerol:sn-glycerol-3-phosphate 3-phosphatidyltransferase | Glycerol-3-phosphate + CDP-1,2-dianteisoheptadecanoylglycerol ⇌ CMP + Dianteisoheptadecanoylphosphatidylglycerophosphate | cytosol | 2.7.8.5 | 1590_._293_._peg_._2973 | -
anteisoheptadecanoyl-Phosphatidylglycerophosphate phosphohydrolase | H2O + Dianteisoheptadecanoylphosphatidylglycerophosphate → Phosphate + H+ + Dianteisoheptadecanoylphosphatidylglycerol | cytosol | 3.1.3.27 | - | -
anteisoheptadecanoyl-cardiolipin synthase | 2 Dianteisoheptadecanoylphosphatidylglycerol → Glycerol + Anteisoheptadecanoylcardiolipin (B. subtilis) | cytosol | - | - | -
Glycerophosphodiester phosphodiesterase (Glycerophosphoglycerol) | H2O + Glycerophosphoglycerol ⇌ H+ + Glycerol-3-phosphate + Glycerol | cytosol | 3.1.4.46 | 1590_._293_._peg_._2776 or 1590_._293_._peg_._659 or 1590_._293_._peg_._845 | -
isopentadecanoyl-CDPdiacylglycerol:sn-glycerol-3-phosphate 3-phosphatidyltransferase | Glycerol-3-phosphate + CDP-1,2-diisopentadecanoylglycerol ⇌ CMP + Diisopentadecanoylphosphatidylglycerophosphate | cytosol | 2.7.8.5 | 1590_._293_._peg_._2973 | -
anteisopentadecanoyl-CDPdiacylglycerol:sn-glycerol-3-phosphate 3-phosphatidyltransferase | Glycerol-3-phosphate + CDP-1,2-dianteisopentadecanoylglycerol ⇌ CMP + Dianteisopentadecanoylphosphatidylglycerophosphate | cytosol | 2.7.8.5 | 1590_._293_._peg_._2973 | -
Phosphatidylglycerol synthase (n-C16:0) | Glycerol-3-phosphate + CDP-1,2-dihexadecanoylglycerol ⇌ CMP + Phosphatidylglycerophosphate dihexadecanoyl | cytosol | 2.7.8.5 | 1590_._293_._peg_._2973 | -
Phosphatidylglycerol synthase (n-C18:1) | Glycerol-3-phosphate + CDP-1,2-dioctadec-11-enoylglycerol ⇌ CMP + Phosphatidylglycerophosphate dioctadec-11-enoyl | cytosol | 2.7.8.5 | 1590_._293_._peg_._2973 | -
isohexadecanoyl-CDPdiacylglycerol:sn-glycerol-3-phosphate 3-phosphatidyltransferase | Glycerol-3-phosphate + CDP-1,2-diisohexadecanoylglycerol ⇌ CMP + Diisohexadecanoylphosphatidylglycerophosphate | cytosol | 2.7.8.5 | 1590_._293_._peg_._2973 | -
Phosphatidylglycerol synthase (n-C18:0) | Glycerol-3-phosphate + CDP-1,2-dioctadecanoylglycerol ⇌ CMP + Phosphatidylglycerophosphate dioctadecanoyl | cytosol | 2.7.8.5 | 1590_._293_._peg_._2973 | -
Phosphatidylglycerol synthase (n-C14:1) | Glycerol-3-phosphate + CDP-1,2-ditetradec-7-enoylglycerol ⇌ CMP + Phosphatidylglycerophosphate ditetradec-7-enoyl | cytosol | 2.7.8.5 | 1590_._293_._peg_._2973 | -
Phosphatidylglycerol synthase (n-C14:0) | Glycerol-3-phosphate + CDP-1,2-ditetradecanoylglycerol ⇌ CMP + Phosphatidylglycerophosphate ditetradecanoyl | cytosol | 2.7.8.5 | 1590_._293_._peg_._2973 | -
isoheptadecanoyl-CDPdiacylglycerol:sn-glycerol-3-phosphate 3-phosphatidyltransferase | Glycerol-3-phosphate + CDP-1,2-diisoheptadecanoylglycerol ⇌ CMP + Diisoheptadecanoylphosphatidylglycerophosphate | cytosol | 2.7.8.5 | 1590_._293_._peg_._2973 | -
isoheptadecanoyl-Phosphatidylglycerophosphate phosphohydrolase | H2O + Diisoheptadecanoylphosphatidylglycerophosphate → Phosphate + H+ + Diisoheptadecanoylphosphatidylglycerol | cytosol | 3.1.3.27 | - | -
isoheptadecanoyl-cardiolipin synthase | 2 Diisoheptadecanoylphosphatidylglycerol → Glycerol + Isoheptadecanoylcardiolipin (B. subtilis) | cytosol | - | - | -
isotetradecanoyl-CDPdiacylglycerol:sn-glycerol-3-phosphate 3-phosphatidyltransferase | Glycerol-3-phosphate + CDP-1,2-diisotetradecanoylglycerol ⇌ CMP + Diisotetradecanoylphosphatidylglycerophosphate | cytosol | 2.7.8.5 | 1590_._293_._peg_._2973 | -
Phosphatidylglycerol synthase (n-C12:0) | Glycerol-3-phosphate + CDP-1,2-didodecanoylglycerol ⇌ CMP + Phosphatidylglycerophosphate didodecanoyl | cytosol | 2.7.8.5 | 1590_._293_._peg_._2973 | -
Phosphatidylglycerol synthase (n-C16:1) | Glycerol-3-phosphate + CDP-1,2-dihexadec-9-enoylglycerol ⇌ CMP + Phosphatidylglycerophosphate dihexadec-9-enoyl | cytosol | 2.7.8.5 | 1590_._293_._peg_._2973 | -
isoheptadecanoyl-glycerol-3-phosphate O-acyltransferase | Glycerol-3-phosphate + fa11coa → CoA + 1-isoheptadecanoyl-sn-glycerol 3-phosphate | cytosol | 2.3.1.15 | - | -
isoheptadecanoyl-1-acylglycerol-3-phosphate O-acyltransferase | fa11coa + 1-isoheptadecanoyl-sn-glycerol 3-phosphate → CoA + H+ + 1,2-diisoheptadecanoyl-sn-glycerol 3-phosphate | cytosol | 2.3.1.51 | - | -
isoheptadecanoyl-phosphatidate cytidylyltransferase | CTP + 1,2-diisoheptadecanoyl-sn-glycerol 3-phosphate ⇌ PPi + H+ + CDP-1,2-diisoheptadecanoylglycerol | cytosol | 2.7.7.41 | 1590_._293_._peg_._239 | -
isoheptadecanoyl-CDPdiacylglycerol-serine O-phosphatidyltransferase | L-Serine + CDP-1,2-diisoheptadecanoylglycerol → CMP + 2 H+ + Diisoheptadecanoylphosphatidylserine | cytosol | 2.7.8.8 | - | -
isoheptadecanoyl-phosphatidylserine decarboxylase | 2 H+ + Diisoheptadecanoylphosphatidylserine → CO2 + Diisoheptadecanoylphosphatidylethanolamine | cytosol | 4.1.1.65 | - | -
isoheptadecanoyl-phosphatidic acid phosphatase | H2O + 1,2-diisoheptadecanoyl-sn-glycerol 3-phosphate → Phosphate + H+ + 1,2-Diisoheptadecanoyl-sn-glycerol | cytosol | 3.1.3.4 | - | -
isoheptadecanoyl-UDP-glucosyltransferase (monoglucosyl) | UDP-glucose + 1,2-Diisoheptadecanoyl-sn-glycerol → UDP + Monoglucosyl-1,2 diisoheptadecanoylglycerol | cytosol | - | - | -
isoheptadecanoyl-UDP-glucosyltransferase (diglucosyl) | UDP-glucose + Monoglucosyl-1,2 diisoheptadecanoylglycerol → UDP + Diglucosyl-1,2 diisoheptadecanoylglycerol | cytosol | - | - | -
isoheptadecanoyl-lipoteichoic acid synthesis (n=24), linked, unsubstituted | 24 CDPglycerol + Diglucosyl-1,2 diisoheptadecanoylglycerol ⇌ 24 CMP + 24 H+ + Isoheptadecanoyllipoteichoic acid (n=24), linked, unsubstituted | cytosol | 2.7.8.12 | 1590_._293_._peg_._1649 | -
isoheptadecanoyl-lipoteichoic acid synthesis (n=24), linked, glucose substituted | 24 UDP-glucose + Isoheptadecanoyllipoteichoic acid (n=24), linked, unsubstituted ⇌ 24 UDP + Isoheptadecanoyllipoteichoic acid (n=24), linked, glucose substituted | cytosol | 2.4.1.52 | 1590_._293_._peg_._859 or 1590_._293_._peg_._860 or 1590_._293_._peg_._861 or 1590_._293_._peg_._866 | -
isoheptadecanoyl-lipoteichoic acid synthesis (n=24), unlinked, D-alanine substituted | 24 ATP + 24 D-Alanine + Isoheptadecanoyllipoteichoic acid (n=24), linked, unsubstituted → 24 PPi + 24 AMP + 48 H+ + Isoheptadecanoyllipoteichoic acid (n=24), linked, D-alanine substituted | cytosol | - | 1590_._293_._peg_._269 | -
isoheptadecanoyl-lipoteichoic acid synthesis (n=24), linked, N-acetylglucosamine substituted | 24 UDP-N-acetylglucosamine + Isoheptadecanoyllipoteichoic acid (n=24), linked, unsubstituted → 24 UDP + Isoheptadecanoyllipoteichoic acid (n=24), linked, N-acetyl-D-glucosamine | cytosol | 2.7.8.- | - | -
Lysophospholipase L2 (2-acylglycerophosphotidate, n-C18:0) | 2 H+ + Glycerol-3-phosphate + ocdca → H2O + 2-octadecanoyl-sn-glycerol 3-phosphate | cytosol | 3.1.1.5 | - | -
Phospholipase A1 (phosphatidate, n-C18:0) (periplasm) | H+ + ocdca + 2-octadecanoyl-sn-glycerol 3-phosphate → H2O + 1,2-dioctadecanoyl-sn-glycerol 3-phosphate | cytosol | 3.1.1.32 | - | -
CDP-diacylglycerol synthetase (n-C18:0) | CTP + 1,2-dioctadecanoyl-sn-glycerol 3-phosphate ⇌ PPi + H+ + CDP-1,2-dioctadecanoylglycerol | cytosol | 2.7.7.41 | 1590_._293_._peg_._239 | -
Phosphatidate phosphatase (n-C18:0) | H2O + 1,2-dioctadecanoyl-sn-glycerol 3-phosphate → Phosphate + H+ + 1,2-Diacyl-sn-glycerol dioctadecanoyl | cytosol | 3.1.3.4 | - | -
stearoyl-UDP-glucosyltransferase (monoglucosyl) | UDP-glucose + 1,2-Diacyl-sn-glycerol dioctadecanoyl → UDP + Monoglucosyl-1,2 distearoylglycerol | cytosol | - | - | -
stearoyl-UDP-glucosyltransferase (diglucosyl) | UDP-glucose + Monoglucosyl-1,2 distearoylglycerol → UDP + Diglucosyl-1,2 distearoylglycerol | cytosol | - | - | -
stearoyl-lipoteichoic acid synthesis (n=24), linked, unsubstituted | 24 CDPglycerol + Diglucosyl-1,2 distearoylglycerol ⇌ 24 CMP + 24 H+ + Stearoyllipoteichoic acid (n=24), linked, unsubstituted | cytosol | 2.7.8.12 | 1590_._293_._peg_._1649 | -
stearoyl-lipoteichoic acid synthesis (n=24), linked, glucose substituted | 24 UDP-glucose + Stearoyllipoteichoic acid (n=24), linked, unsubstituted ⇌ 24 UDP + Stearoyllipoteichoic acid (n=24), linked, glucose substituted | cytosol | 2.4.1.52 | 1590_._293_._peg_._859 or 1590_._293_._peg_._860 or 1590_._293_._peg_._861 or 1590_._293_._peg_._866 | -
stearoyl-lipoteichoic acid synthesis (n=24), unlinked, D-alanine substituted | 24 ATP + 24 D-Alanine + Stearoyllipoteichoic acid (n=24), linked, unsubstituted → 24 PPi + 24 AMP + 48 H+ + Stearoyllipoteichoic acid (n=24), linked, D-alanine substituted | cytosol | - | 1590_._293_._peg_._269 | -
stearoyl-lipoteichoic acid synthesis (n=24), linked, N-acetylglucosamine substituted | 24 UDP-N-acetylglucosamine + Stearoyllipoteichoic acid (n=24), linked, unsubstituted → 24 UDP + Stearoyllipoteichoic acid (n=24), linked, N-acetyl-D-glucosamine | cytosol | 2.7.8.- | - | -
anteisoheptadecanoyl-glycerol-3-phosphate O-acyltransferase | Glycerol-3-phosphate + fa12coa → CoA + 1-anteisoheptadecanoyl-sn-glycerol 3-phosphate | cytosol | 2.3.1.15 | - | -
anteisoheptadecanoyl-CDPdiacylglycerol-serine O-phosphatidyltransferase | L-Serine + CDP-1,2-dianteisoheptadecanoylglycerol → CMP + 2 H+ + Dianteisoheptadecanoylphosphatidylserine | cytosol | 2.7.8.8 | - | -
anteisoheptadecanoyl-phosphatidylserine decarboxylase | 2 H+ + Dianteisoheptadecanoylphosphatidylserine → CO2 + Dianteisoheptadecanoylphosphatidylethanolamine | cytosol | 4.1.1.65 | - | -
anteisoheptadecanoyl-Diacylglycerol kinase | ADP + 1,2-dianteisoheptadecanoyl-sn-glycerol 3-phosphate → ATP + 1,2-Dianteisoheptadecanoyl-sn-glycerol | cytosol | 2.7.1.107 | - | -
anteisoheptadecanoyl-UDP-glucosyltransferase (monoglucosyl) | UDP-glucose + 1,2-Dianteisoheptadecanoyl-sn-glycerol → UDP + Monoglucosyl-1,2 dianteisoheptadecanoylglycerol | cytosol | - | - | -
anteisoheptadecanoyl-UDP-glucosyltransferase (diglucosyl) | UDP-glucose + Monoglucosyl-1,2 dianteisoheptadecanoylglycerol → UDP + Diglucosyl-1,2 dianteisoheptadecanoylglycerol | cytosol | - | - | -
anteisoheptadecanoyl-lipoteichoic acid synthesis (n=24), linked, unsubstituted | 24 CDPglycerol + Diglucosyl-1,2 dianteisoheptadecanoylglycerol ⇌ 24 CMP + 24 H+ + Anteisoheptadecanoyllipoteichoic acid (n=24), linked, unsubstituted | cytosol | 2.7.8.12 | 1590_._293_._peg_._1649 | -
anteisoheptadecanoyl-lipoteichoic acid synthesis (n=24), linked, glucose substituted | 24 UDP-glucose + Anteisoheptadecanoyllipoteichoic acid (n=24), linked, unsubstituted ⇌ 24 UDP + Anteisoheptadecanoyllipoteichoic acid (n=24), linked, glucose substituted | cytosol | 2.4.1.52 | 1590_._293_._peg_._859 or 1590_._293_._peg_._860 or 1590_._293_._peg_._861 or 1590_._293_._peg_._866 | -
anteisoheptadecanoyl-lipoteichoic acid synthesis (n=24), unlinked, D-alanine substituted | 24 ATP + 24 D-Alanine + Anteisoheptadecanoyllipoteichoic acid (n=24), linked, unsubstituted → 24 PPi + 24 AMP + 48 H+ + Anteisoheptadecanoyllipoteichoic acid (n=24), linked, D-alanine substituted | cytosol | - | 1590_._293_._peg_._269 | -
anteisoheptadecanoyl-lipoteichoic acid synthesis (n=24), linked, N-acetylglucosamine substituted | 24 UDP-N-acetylglucosamine + Anteisoheptadecanoyllipoteichoic acid (n=24), linked, unsubstituted → 24 UDP + Anteisoheptadecanoyllipoteichoic acid (n=24), linked, N-acetyl-D-glucosamine | cytosol | 2.7.8.- | - | -
12-methyl-tetra-decanoyl-ACP:[acyl-carrier-protein] transferase | CoA + 2 H+ + 12-methyl-tetra-decanoyl-ACP ⇌ fa4coa + ACP | cytosol | 2.3.1.0 | 1590_._293_._peg_._573 | -
12-methyl-tridecanoyl-ACP:[acyl-carrier-protein] transferase | CoA + 2 H+ + 12-methyl-tridecanoyl-ACP ⇌ fa1coa + ACP | cytosol | 2.3.1.0 | 1590_._293_._peg_._573 | -
15-methyl-hexa-decanoyl-ACP:[acyl-carrier-protein] transferase | CoA + 2 H+ + 15-methyl-hexa-decanoyl-ACP ⇌ fa11coa + ACP | cytosol | 2.3.1.0 | 1590_._293_._peg_._573 | -
14-methyl-pentadecanoyl-ACP:[acyl-carrier-protein] transferase | CoA + 2 H+ + 14-methyl-pentadecanoyl-ACP ⇌ fa6coa + ACP | cytosol | 2.3.1.0 | 1590_._293_._peg_._573 | -
3-methylbutanoyl-CoA:[acyl-carrier-protein] transferase | Isovaleryl-CoA + ACP ⇌ CoA + H+ + isovaleryl-ACP | cytosol | 2.3.1.0 | 1590_._293_._peg_._573 | -
3-methylbutanoyl-ACP:malonyl-[acyl-carrier-protein] C-acyltransferase (decarboxylating) | Malonyl-acyl-carrierprotein- + isovaleryl-ACP → CO2 + ACP + 5-methyl-3-oxo-hexanoyl-ACP | cytosol | 2.3.1.0 | (1590_._293_._peg_._1390 or 1590_._293_._peg_._575) and 1590_._293_._peg_._571 | -
5-methyl-3-oxo-hexanoyl-ACP:NADP+ oxidoreductase | NADPH + H+ + 5-methyl-3-oxo-hexanoyl-ACP → NADP + 5-methyl-3-hydroxy-hexanoyl-ACP | cytosol | 1.1.1.0 | - | -
5-methyl-3-hydroxy-hexanoyl-ACP hydro-lyase | 5-methyl-3-hydroxy-hexanoyl-ACP → H2O + 5-methyl-trans-hex-2-enoyl-ACP | cytosol | 4.2.1.0 | - | -
5-methyl-trans-hex-2-enoyl-ACP:NAD+ oxidoreductase (A-specific) | NADH + H+ + 5-methyl-trans-hex-2-enoyl-ACP → NAD + 5-methyl-hexanoyl-ACP | cytosol | 1.3.1.0 | 1590_._293_._peg_._565 | -
5-methyl-hexanoyl-ACP:malonyl-[acyl-carrier-protein] C-acyltransferase (decarboxylating) | Malonyl-acyl-carrierprotein- + 5-methyl-hexanoyl-ACP → CO2 + ACP + 7-methyl-3-oxo-octanoyl-ACP | cytosol | 2.3.1.0 | (1590_._293_._peg_._1390 or 1590_._293_._peg_._575) and 1590_._293_._peg_._571 | -
7-methyl-3-oxo-octanoyl-ACP:NADP+ oxidoreductase | NADPH + H+ + 7-methyl-3-oxo-octanoyl-ACP → NADP + 7-methyl-3-hydroxy-octanoyl-ACP | cytosol | 1.1.1.0 | - | -
7-methyl-3-hydroxy-octanoyl-ACP hydro-lyase | 7-methyl-3-hydroxy-octanoyl-ACP → H2O + 7-methyl-trans-oct-2-enoyl-ACP | cytosol | 4.2.1.0 | - | -
7-methyl-trans-oct-2-enoyl-ACP:NAD+ oxidoreductase (A-specific) | NADH + H+ + 7-methyl-trans-oct-2-enoyl-ACP → NAD + 7-methyl-octanoyl-ACP | cytosol | 1.3.1.0 | 1590_._293_._peg_._565 | -
7-methyl-octanoyl-ACP:malonyl-[acyl-carrier-protein] C-acyltransferase (decarboxylating) | Malonyl-acyl-carrierprotein- + 7-methyl-octanoyl-ACP → CO2 + ACP + 9-methyl-3-oxo-decanoyl-ACP | cytosol | 2.3.1.0 | (1590_._293_._peg_._1390 or 1590_._293_._peg_._575) and 1590_._293_._peg_._571 | -
9-methyl-3-oxo-decanoyl-ACP:NADP+ oxidoreductase | NADPH + H+ + 9-methyl-3-oxo-decanoyl-ACP → NADP + 9-methyl-3-hydroxy-decanoyl-ACP | cytosol | 1.1.1.0 | - | -
9-methyl-3-hydroxy-decanoyl-ACP hydro-lyase | 9-methyl-3-hydroxy-decanoyl-ACP → H2O + 9-methyl-trans-dec-2-enoyl-ACP | cytosol | 4.2.1.0 | - | -
9-methyl-trans-dec-2-enoyl-ACP:NAD+ oxidoreductase (A-specific) | NADH + H+ + 9-methyl-trans-dec-2-enoyl-ACP → NAD + 9-methyl-decanoyl-ACP | cytosol | 1.3.1.0 | 1590_._293_._peg_._565 | -
9-methyl-decanoyl-ACP:malonyl-[acyl-carrier-protein] C-acyltransferase (decarboxylating) | Malonyl-acyl-carrierprotein- + 9-methyl-decanoyl-ACP → CO2 + ACP + 11-methyl-3-oxo-dodecanoyl-ACP | cytosol | 2.3.1.0 | (1590_._293_._peg_._1390 or 1590_._293_._peg_._575) and 1590_._293_._peg_._571 | -
11-methyl-3-oxo-dodecanoyl-ACP:NADP+ oxidoreductase | NADPH + H+ + 11-methyl-3-oxo-dodecanoyl-ACP → NADP + 11-methyl-3-hydroxy-dodecanoyl-ACP | cytosol | 1.1.1.0 | - | -
11-methyl-3-hydroxy-dodecanoyl-ACP hydro-lyase | 11-methyl-3-hydroxy-dodecanoyl-ACP → H2O + 11-methyl-trans-dodec-2-enoyl-ACP | cytosol | 4.2.1.0 | - | -
11-methyl-trans-dodec-2-enoyl-ACP:NAD+ oxidoreductase (A-specific) | NADH + H+ + 11-methyl-trans-dodec-2-enoyl-ACP → NAD + 11-methyl-dodecanoyl-ACP | cytosol | 1.3.1.0 | 1590_._293_._peg_._565 | -
11-methyl-dodecanoyl-ACP:malonyl-[acyl-carrier-protein] C-acyltransferase (decarboxylating) | Malonyl-acyl-carrierprotein- + 11-methyl-dodecanoyl-ACP → CO2 + ACP + 13-methyl-3-oxo-tetra-decanoyl-ACP | cytosol | 2.3.1.0 | (1590_._293_._peg_._1390 or 1590_._293_._peg_._575) and 1590_._293_._peg_._571 | -
13-methyl-3-oxo-tetra-decanoyl-ACP:NADP+ oxidoreductase | NADPH + H+ + 13-methyl-3-oxo-tetra-decanoyl-ACP → NADP + 13-methyl-3-hydroxy-tetra-decanoyl-ACP | cytosol | 1.1.1.0 | - | -
13-methyl-3-hydroxy-tetra-decanoyl-ACP hydro-lyase | 13-methyl-3-hydroxy-tetra-decanoyl-ACP → H2O + 13-methyl-trans-tetra-dec-2-enoyl-ACP | cytosol | 4.2.1.0 | - | -
13-methyl-trans-tetra-dec-2-enoyl-ACP:NAD+ oxidoreductase (A-specific) | NADH + H+ + 13-methyl-trans-tetra-dec-2-enoyl-ACP → NAD + 13-methyl-tetra-decanoyl-ACP | cytosol | 1.3.1.0 | 1590_._293_._peg_._565 | -
13-methyl-tetra-decanoyl-ACP:malonyl-[acyl-carrier-protein] C-acyltransferase (decarboxylating) | Malonyl-acyl-carrierprotein- + 13-methyl-tetra-decanoyl-ACP → CO2 + ACP + 15-methyl-3-oxo-hexa-decanoyl-ACP | cytosol | 2.3.1.0 | (1590_._293_._peg_._1390 or 1590_._293_._peg_._575) and 1590_._293_._peg_._571 | -
15-methyl-3-oxo-hexa-decanoyl-ACP:NADP+ oxidoreductase | NADPH + H+ + 15-methyl-3-oxo-hexa-decanoyl-ACP → NADP + 15-methyl-3-hydroxy-hexa-decanoyl-ACP | cytosol | 1.1.1.0 | - | -
15-methyl-3-hydroxy-hexa-decanoyl-ACP hydro-lyase | 15-methyl-3-hydroxy-hexa-decanoyl-ACP → H2O + 15-methyl-trans-hexa-dec-2-enoyl-ACP | cytosol | 4.2.1.0 | - | -
15-methyl-trans-hexa-dec-2-enoyl-ACP:NAD+ oxidoreductase (A-specific) | NADH + H+ + 15-methyl-trans-hexa-dec-2-enoyl-ACP → NAD + 15-methyl-hexa-decanoyl-ACP | cytosol | 1.3.1.0 | 1590_._293_._peg_._565 | -
4-methyl-3-oxo-hexanoyl-ACP:NADP+ oxidoreductase | NADPH + H+ + 4-methyl-3-oxo-hexanoyl-ACP → NADP + 4-methyl-3-hydroxy-hexanoyl-ACP | cytosol | 1.1.1.0 | - | -
4-methyl-3-hydroxy-hexanoyl-ACP hydro-lyase | 4-methyl-3-hydroxy-hexanoyl-ACP → H2O + 4-methyl-trans-hex-2-enoyl-ACP | cytosol | 4.2.1.0 | - | -
4-methyl-trans-hex-2-enoyl-ACP:NAD+ oxidoreductase (A-specific) | NADH + H+ + 4-methyl-trans-hex-2-enoyl-ACP → NAD + 4-methyl-hexanoyl-ACP | cytosol | 1.3.1.0 | 1590_._293_._peg_._565 | -
4-methyl-hexanoyl-ACP:malonyl-[acyl-carrier-protein] C-acyltransferase (decarboxylating) | Malonyl-acyl-carrierprotein- + 4-methyl-hexanoyl-ACP → CO2 + ACP + 6-methyl-3-oxo-octanoyl-ACP | cytosol | 2.3.1.0 | (1590_._293_._peg_._1390 or 1590_._293_._peg_._575) and 1590_._293_._peg_._571 | -
6-methyl-3-oxo-octanoyl-ACP:NADP+ oxidoreductase | NADPH + H+ + 6-methyl-3-oxo-octanoyl-ACP → NADP + 6-methyl-3-hydroxy-octanoyl-ACP | cytosol | 1.1.1.0 | - | -
6-methyl-3-hydroxy-octanoyl-ACP hydro-lyase | 6-methyl-3-hydroxy-octanoyl-ACP → H2O + 6-methyl-trans-oct-2-enoyl-ACP | cytosol | 4.2.1.0 | - | -
6-methyl-trans-oct-2-enoyl-ACP:NAD+ oxidoreductase (A-specific) | NADH + H+ + 6-methyl-trans-oct-2-enoyl-ACP → NAD + 6-methyl-octanoyl-ACP | cytosol | 1.3.1.0 | 1590_._293_._peg_._565 | -
6-methyl-octanoyl-ACP:malonyl-[acyl-carrier-protein] C-acyltransferase (decarboxylating) | Malonyl-acyl-carrierprotein- + 6-methyl-octanoyl-ACP → CO2 + ACP + 8-methyl-3-oxo-decanoyl-ACP | cytosol | 2.3.1.0 | (1590_._293_._peg_._1390 or 1590_._293_._peg_._575) and 1590_._293_._peg_._571 | -
8-methyl-3-oxo-decanoyl-ACP:NADP+ oxidoreductase | NADPH + H+ + 8-methyl-3-oxo-decanoyl-ACP → NADP + 8-methyl-3-hydroxy-decanoyl-ACP | cytosol | 1.1.1.0 | - | -
8-methyl-3-hydroxy-decanoyl-ACP hydro-lyase | 8-methyl-3-hydroxy-decanoyl-ACP → H2O + 8-methyl-trans-dec-2-enoyl-ACP | cytosol | 4.2.1.0 | - | -
8-methyl-trans-dec-2-enoyl-ACP:NAD+ oxidoreductase (A-specific) | NADH + H+ + 8-methyl-trans-dec-2-enoyl-ACP → NAD + 8-methyl-decanoyl-ACP | cytosol | 1.3.1.0 | 1590_._293_._peg_._565 | -
8-methyl-decanoyl-ACP:malonyl-[acyl-carrier-protein] C-acyltransferase (decarboxylating) | Malonyl-acyl-carrierprotein- + 8-methyl-decanoyl-ACP → CO2 + ACP + 10-methyl-3-oxo-dodecanoyl-ACP | cytosol | 2.3.1.0 | (1590_._293_._peg_._1390 or 1590_._293_._peg_._575) and 1590_._293_._peg_._571 | -
10-methyl-3-oxo-dodecanoyl-ACP:NADP+ oxidoreductase | NADPH + H+ + 10-methyl-3-oxo-dodecanoyl-ACP → NADP + 10-methyl-3-hydroxy-dodecanoyl-ACP | cytosol | 1.1.1.0 | - | -
10-methyl-3-hydroxy-dodecanoyl-ACP hydro-lyase | 10-methyl-3-hydroxy-dodecanoyl-ACP → H2O + 10-methyl-trans-dodec-2-enoyl-ACP | cytosol | 4.2.1.0 | - | -
10-methyl-trans-dodec-2-enoyl-ACP:NAD+ oxidoreductase (A-specific) | NADH + H+ + 10-methyl-trans-dodec-2-enoyl-ACP → NAD + 10-methyl-dodecanoyl-ACP | cytosol | 1.3.1.0 | 1590_._293_._peg_._565 | -
10-methyl-dodecanoyl-ACP:malonyl-[acyl-carrier-protein] C-acyltransferase (decarboxylating) | Malonyl-acyl-carrierprotein- + 10-methyl-dodecanoyl-ACP → CO2 + ACP + 12-methyl-3-oxo-tetra-decanoyl-ACP | cytosol | 2.3.1.0 | (1590_._293_._peg_._1390 or 1590_._293_._peg_._575) and 1590_._293_._peg_._571 | -
12-methyl-3-oxo-tetra-decanoyl-ACP:NADP+ oxidoreductase | NADPH + H+ + 12-methyl-3-oxo-tetra-decanoyl-ACP → NADP + 12-methyl-3-hydroxy-tetra-decanoyl-ACP | cytosol | 1.1.1.0 | - | -
12-methyl-3-hydroxy-tetra-decanoyl-ACP hydro-lyase | 12-methyl-3-hydroxy-tetra-decanoyl-ACP → H2O + 12-methyl-trans-tetra-dec-2-enoyl-ACP | cytosol | 4.2.1.0 | - | -